One subsystem of SRR9275163.asm1 (Gibbons-Lab/2021_microbiome_course_data), a genome-scale metabolic model of an organism or community that the file does not name: 6 reactions and 6 genes.
The model file names no subsystems; reactions are grouped by the subsystem or pathway that their identifiers have in BiGG, VMH, KEGG or MetaCyc, so a group may be only a fragment of its pathway.

- ATP + D-Galactose => ADP + D-Galactose 6-phosphate + H+ in the cytosol. A6PAG, encoded by k141_20_43.
- ATP + Beta D-Galactose => ADP + D-Galactose 6-phosphate + H+ in the cytosol. A6PAG2, encoded by k141_20_43.
- ATP + Beta-D-fructose => ADP + D-Fructose 6-phosphate + H+ in the cytosol. ABFPT2, no gene assigned.
- D-Fructose 1-phosphate <=> Dihydroxyacetone phosphate + D-Glyceraldehyde in the cytosol. D Fructose 1 phosphate D glyceraldehyde 3 phosphate lyase (EC 4.1.2.13), encoded by k141_51_113.
- GTP + H+ + D-Mannose 1-phosphate => GDP-D-mannose + Diphosphate in the cytosol. Mannose 1 phosphate guanylyltransferase (EC 2.7.7.13), encoded by k141_13_33 or k141_8_79.
- NAD+ + D-Sorbitol => D-Fructose + H+ + NADH in the cytosol. D sorbitol dehydrogenase  D fructose producing (EC 1.1.1.14, 1.1.1.15), encoded by k141_23_36 or k141_23_40.

Subsystem: Fructose and mannose metabolism